AGORA2 Bacillus cereus AH187 F4810 72: Fatty acid oxidation
Organism: Bacillus cereus AH187 F4810 72
9 reactions and 10 genes.

1. acetyl-CoA C-acyltransferase (butanoyl-CoA) (r) (ACACT2r), EC 2.3.1.16
   Acetyl-CoA + Butanoyl-CoA <-> 3-Oxohexanoyl-CoA + Coenzyme A  (cytosol)
   Genes: (6666666.58844.peg.4314 or 6666666.58844.peg.3826 or 6666666.58844.peg.5282) or (6666666.58844.peg.4314 or 6666666.58844.peg.3826 or 6666666.58844.peg.5282) or 6666666.58844.peg.5647

2. acetyl-CoA C-acyltransferase (hexanoyl-CoA) (r) (ACACT3r), EC 2.3.1.16
   Acetyl-CoA + Hexanoyl-CoA (n-C6:0CoA) <-> 3-Oxooctanoyl-CoA + Coenzyme A  (cytosol)
   Genes: (6666666.58844.peg.4314 or 6666666.58844.peg.3826 or 6666666.58844.peg.5282) or 6666666.58844.peg.5647

3. acetyl-CoA C-acyltransferase (octanoyl-CoA) (r) (ACACT4r), EC 2.3.1.16
   Acetyl-CoA + Octanoyl-CoA (n-C8:0CoA) <-> 3-Oxodecanoyl-CoA + Coenzyme A  (cytosol)
   Genes: (6666666.58844.peg.4314 or 6666666.58844.peg.3826 or 6666666.58844.peg.5282) or 6666666.58844.peg.5647

4. acetyl-CoA C-acyltransferase (decanoyl-CoA) (r) (ACACT5r), EC 2.3.1.16
   Acetyl-CoA + Decanoyl-CoA (n-C10:0CoA) <-> 3-Oxododecanoyl-CoA + Coenzyme A  (cytosol)
   Genes: (6666666.58844.peg.4314 or 6666666.58844.peg.3826 or 6666666.58844.peg.5282) or 6666666.58844.peg.5647

5. acetyl-CoA C-acyltransferase (dodecanoyl-CoA) (r) (ACACT6r), EC 2.3.1.16
   Acetyl-CoA + Dodecanoyl-CoA (n-C12:0CoA) <-> 3-Oxotetradecanoyl-CoA + Coenzyme A  (cytosol)
   Genes: (6666666.58844.peg.4314 or 6666666.58844.peg.3826 or 6666666.58844.peg.5282) or 6666666.58844.peg.5647

6. acetyl-CoA C-acyltransferase (tetradecanoyl-CoA) (r) (ACACT7r), EC 2.3.1.16
   Acetyl-CoA + Tetradecanoyl-CoA (n-C14:0CoA) <-> 3-oxopalmitoyl-CoA(4-) + Coenzyme A  (cytosol)
   Genes: (6666666.58844.peg.4314 or 6666666.58844.peg.3826 or 6666666.58844.peg.5282) or 6666666.58844.peg.5647

7. Acetyl Coenzyme A Carboxylase (ACCOAC), EC 6.4.1.2
   Acetyl-CoA + ATP + Bicarbonate -> ADP + proton + Malonyl-CoA + hydrogenphosphate  (cytosol)
   Genes: 6666666.58844.peg.790 or 6666666.58844.peg.919

8. Malonyl Coenzyme A-Acp Transacylase (MCOATA), EC 2.3.1.85
   acyl carrier protein + Malonyl-CoA <-> Coenzyme A + Malonyl-[acyl-carrier protein]  (cytosol)
   Genes: 6666666.58844.peg.4066

9. Acetyl Coenzyme A Acp Transacylase (ACOATA), EC 2.3.1.38
   acyl carrier protein + Acetyl-CoA <-> Acetyl-ACP + Coenzyme A  (cytosol)
   Genes: (6666666.58844.peg.1531 or 6666666.58844.peg.2128) and 6666666.58844.peg.1532